# Cardiolipin Biosynthesis CL(18:1(9Z)/18:4(6Z,9Z,12Z,15Z)/18:4(6Z,9Z,12Z,15Z)/18:1(9Z)) (SMP0215033)

Organism: Homo sapiens
Category: Metabolic

## Summary
Cardiolipin (CL) is an important component of the inner mitochondrial membrane where it constitutes about 20% of the total lipid composition. It is essential for the optimal function of numerous enzymes that are involved in mitochondrial energy metabolism (Wikipedia). Cardiolipin biosynthesis occurs mainly in the mitochondria, but there also exists an alternative synthesis route for CDP-diacylglycerol that takes place in the endoplasmic reticulum. This second route may supplement this pathway. All membrane-localized enzymes are coloured dark green in the image. First, dihydroxyacetone phosphate (or glycerone phosphate) from glycolysis is used by the cytosolic enzyme glycerol-3-phosphate dehydrogenase [NAD(+)] to synthesize sn-glycerol 3-phosphate. Second, the mitochondrial outer membrane enzyme glycerol-3-phosphate acyltransferase esterifies an acyl-group to the sn-1 position of sn-glycerol 3-phosphate to form 1-acyl-sn-glycerol 3-phosphate (lysophosphatidic acid or LPA). Third, the enzyme 1-acyl-sn-glycerol-3-phosphate acyltransferase converts LPA into phosphatidic acid (PA or 1,2-diacyl-sn-glycerol 3-phosphate) by esterifying an acyl-group to the sn-2 position of the glycerol backbone. PA is then transferred to the inner mitochondrial membrane to continue cardiolipin synthesis. Fourth, magnesium-dependent phosphatidate cytidylyltransferase catalyzes the conversion of PA into CDP-diacylglycerol. Fifth, CDP-diacylglycerol--glycerol-3-phosphate 3-phosphatidyltransferase synthesizes phosphatidylglycerophosphate (PGP). Sixth, phosphatidylglycerophosphatase and protein-tyrosine phosphatase dephosphorylates PGP to form phosphatidylglycerol (PG). Last, cardiolipin synthase catalyzes the synthesis of cardiolipin by transferring a phosphatidyl group from a second CDP-diacylglycerol to PG. It requires a divalent metal cation cofactor.

## Reactions among these elements
1. Dihydroxyacetone phosphate + NADH => Glycerol 3-phosphate + NAD; enzyme: Glycerol-3-phosphate dehydrogenase [NAD(+)], cytoplasmic (GPD1)
2. Oleoyl-CoA + Glycerol 3-phosphate => Coenzyme A + LysoPA(18:1(9Z)/0:0); enzyme: Glycerol-3-phosphate acyltransferase (GPAM), glycerol-3-phosphate acyltransferase
3. LysoPA(18:1(9Z)/0:0) + Stearidonoyl-CoA => Coenzyme A + PA(18:1(9Z)/18:4(6Z,9Z,12Z,15Z)); enzyme: 1-Acyl-sn-glycerol-3-phosphate acyltransferase epsilon

## Proteins
Glycerol-3-phosphate dehydrogenase [NAD(+)], cytoplasmic (GPD1, P21695); 1-Acyl-sn-glycerol-3-phosphate acyltransferase epsilon (AGPAT5, Q9NUQ2); Phosphatidate cytidylyltransferase 2 (CDS2, O95674); CDP-diacylglycerol--glycerol-3-phosphate 3-phosphatidyltransferase, mitochondrial (PGS1, Q32NB8); Phosphatidylglycerophosphatase and protein-tyrosine phosphatase 1 (PTPMT1, Q8WUK0); Cardiolipin synthase (CRLS1, Q9UJA2); Glycerol-3-phosphate acyltransferase

## Genes in the diagram
GPAM

## Metabolites
Coenzyme A; Cytidine monophosphate; Cytidine triphosphate; Dihydroxyacetone phosphate; Glycerol 3-phosphate; Hydrogen Ion; LysoPA(18:1(9Z)/0:0); NAD; NADH; Oleoyl-CoA; PA(18:1(9Z)/18:4(6Z,9Z,12Z,15Z)); PG(16:0/16:0); Phosphate; Pyrophosphate; Stearidonoyl-CoA; Water

## References
PMID 16678169, PMID 21173190, PMID 22409430, PMID 16460752, PMID 24549054, PMID 7772607, PMID 14702039, PMID 17974005